# Vancomycin resistance - Citrobacter sp. CRE-46
KEGG pathway cie01502
Organism: Citrobacter sp. CRE-46 (Prokaryotes > Bacteria > Enterobacteria > Citrobacter)
The steps and any description are KEGG's general ones. This genome's genes are matched to them by orthology.
Only part of this genome's gene assignments is listed here.
Class: Human Diseases > Drug resistance: antimicrobial

[Genes]
* AN232_26035: phospho-N-acetylmuramoyl-pentapeptide-transferase [K01000; EC 2.7.8.13]
* alr (AN232_02585): alanine racemase [K01775; EC 5.1.1.1]
* alr (AN232_16390): alanine racemase [K01775; EC 5.1.1.1]
* AN232_24495: D-alanine--D-alanine ligase [K01921; EC 6.3.2.4]
* ddl (AN232_26010): D-alanine--D-alanine ligase [K01921; EC 6.3.2.4]
* AN232_26040: UDP-N-acetylmuramoyl-tripeptide--D-alanyl-D-alanine ligase [K01929; EC 6.3.2.10]
* murG (AN232_26020): undecaprenyldiphospho-muramoylpentapeptide beta-N-acetylglucosaminyltransferase [K02563; EC 2.4.1.227]
* AN232_17980: D-alanyl-D-alanine dipeptidase [K08641; EC 3.4.13.22]
